AGORA2 Pseudoalteromonas arctica A 37 1 2: Alanine and aspartate metabolism
Organism: Pseudoalteromonas arctica A 37 1 2
10 reactions and 9 genes.
Reactions are grouped by the subsystem they have in other AGORA2 strains.

- L-alanine + glyoxylate => Glycine + Pyruvate in the cytoplasm. Alanine glyoxylate aminotransferase (irreversible) (EC 2.6.1.44), encoded by PARC_RS18665 and PARC_RS18665.
- L-alanine + H2O + NAD+ <=> H+ + NADH + Ammonium + Pyruvate in the cytoplasm. Alanine dehydrogenase (EC 1.4.1.1), encoded by ald or PARC_RS07510.
- L-alanine <=> D-alanine in the cytoplasm. Alanine Racemase (EC 5.1.1.1), encoded by alr.
- 2 D-alanine + ATP => ADP + D-Alanyl-D-alanine + H+ + phosphate in the cytoplasm. D-alanine--D-alanine ligase (EC 6.3.2.4), no gene assigned.
- L-aspartate + ATP + L-citrulline => AMP + N(omega)-(L-Arginino)succinate + H+ + Diphosphate in the cytoplasm. Argininosuccinate Synthase (EC 6.3.4.5), encoded by PARC_RS04115.
- N(omega)-(L-Arginino)succinate <=> L-arginine + Fumarate in the cytoplasm. Argininosuccinate Lyase (EC 4.3.2.1), encoded by argH.
- L-aspartate + ATP + L-glutamine + H2O => AMP + L-asparagine + L-glutamate + H+ + Diphosphate in the cytoplasm. Asparagine Synthase (Glutamine-Hydrolysing) (EC 6.3.5.4), encoded by asnB.
- 2-Oxoglutarate + L-aspartate <=> L-glutamate + Oxaloacetate in the cytoplasm. Aspartate Transaminase (EC 2.6.1.1), encoded by PARC_RS12470.
- L-aspartate + ATP + Ammonium => AMP + L-asparagine + H+ + Diphosphate in the cytoplasm. asparagine synthetase (EC 6.3.1.1), encoded by asnA.
- L-aspartate => Fumarate + Ammonium in the cytoplasm. L-aspartase (EC 4.3.1.1), no gene assigned.